filtered-Reactions.tbl (DriesClose/Validation-PaRMMoSaHN): formaldehyde oxidation I
Organism: an organism or community that the file does not name
5 reactions and 2 genes.

1. D-glucose-6-phosphate aldose-ketose-isomerase, EC 5.3.1.9
   D-glucose-6-phosphate <=> D-fructose-6-phosphate  (cytosol)
   Genes: HFBJIN_01820

2. beta-D-Glucose 6-phosphate ketol-isomerase, EC 5.3.1.9
   beta-D-Glucose 6-phosphate <=> D-fructose-6-phosphate  (cytosol)
   Genes: HFBJIN_01820

3. 6-Phospho-D-glucono-1,5-lactone lactonohydrolase, EC 3.1.1.31
   H2O + 6-phospho-D-glucono-1-5-lactone => H+ + 6-Phospho-D-gluconate  (cytosol)
   Genes: HFBJIN_07145

4. alpha-D-Glucose 6-phosphate ketol-isomerase, EC 5.3.1.9
   D-glucose-6-phosphate <=> beta-D-Glucose 6-phosphate  (cytosol)
   Genes: HFBJIN_01820

5. alpha-D-Glucose 6-phosphate ketol-isomerase, EC 5.3.1.9
   6-O-phosphonato-alpha-D-glucopyranose <=> 6-O-phosphonato-beta-D-fructofuranose  (cytosol)
   Genes: HFBJIN_01820

Genes: HFBJIN_01820, HFBJIN_07145